Citric Acid Cycle in Escherichia coli (genome 562.15210)
Subsystem of BiGGr 562_15210, a genome-scale metabolic model of Escherichia coli (genome 562.15210). It holds 14 reactions and 22 genes.

1. fumarate reductase (FRD3), EC 1.3.99.1
   2-demethylmenaquinol-8 + fumarate(2-) → 2-demethylmenaquinone-8 + succinate(2-)  (cytosol)
   Genes: BDFIMMFB_04210 and BDFIMMFB_04211 and BDFIMMFB_04209 and BDFIMMFB_04208

2. succinyl-CoA synthetase (ADP-forming) (SUCOAS), EC 6.2.1.5
   ATP(4-) + coenzyme A(4-) + succinate(2-) ⇌ ADP(3-) + hydrogenphosphate + succinyl-CoA(5-)  (cytosol)
   Genes: BDFIMMFB_03216 and BDFIMMFB_03217
   Rhea 17661

3. fumarase (FUM), EC 4.2.1.2
   fumarate(2-) + water ⇌ (S)-malate(2-)  (cytosol)
   Genes: BDFIMMFB_02289 or BDFIMMFB_04252 or BDFIMMFB_02290
   Rhea 12460

4. malate dehydrogenase (MDHi2), EC 1.1.1.299, 1.1.1.37
   (S)-malate(2-) + NAD(1-) ⇌ hydron + NADH(2-) + oxaloacetate(2-)  (cytosol)
   Genes: BDFIMMFB_00519
   Rhea 21432

5. citrate synthase (CS), EC 2.3.3.1, 2.3.3.16, 2.3.3.3
   acetyl-CoA(4-) + water + oxaloacetate(2-) → citrate(3-) + coenzyme A(4-) + hydron  (cytosol)
   Genes: BDFIMMFB_03225
   Rhea 16845

6. Citrate lyase (CITL), EC 4.1.3.6
   citrate(3-) → acetate + oxaloacetate(2-)  (cytosol)
   Genes: BDFIMMFB_03329 and (BDFIMMFB_03326 and BDFIMMFB_03327 and BDFIMMFB_03328)
   Rhea 10760

7. aconitase (half-reaction A, Citrate hydro-lyase) (ACONTa_1)
   citrate(3-) ⇌ cis-aconitate(3-) + water  (cytosol)
   Genes: BDFIMMFB_03839 or BDFIMMFB_02612
   Rhea 10228

8. aconitase (half-reaction B, Isocitrate hydro-lyase) (ACONTb), EC 4.2.1.3
   cis-aconitate(3-) + water ⇌ isocitrate(3-)  (cytosol)
   Genes: BDFIMMFB_03839 or BDFIMMFB_02612

9. isocitrate dehydrogenase (NADP) (ICDHyr), EC 1.1.1.42
   isocitrate(3-) + NADP(3-) ⇌ 2-oxoglutarate(2-) + carbon dioxide + NADPH(4-)  (cytosol)
   Genes: BDFIMMFB_02834

10. 2-Oxogluterate dehydrogenase (AKGDH), EC 1.2.1.52, 1.2.4.2, 1.8.1.4
   2-oxoglutarate(2-) + coenzyme A(4-) + NAD(1-) → carbon dioxide + NADH(2-) + succinyl-CoA(5-)  (cytosol)
   Genes: BDFIMMFB_03218 and BDFIMMFB_03841 and BDFIMMFB_03219
   Rhea 27786

11. Malate dehydrogenase (menaquinone 8 as acceptor) (MDH3)
   (S)-malate(2-) + menaquinone-8 → menaquinol-8 + oxaloacetate(2-)  (cytosol)
   Genes: BDFIMMFB_01551
   Rhea 29087

12. fumarate reductase (FRD2)
   fumarate(2-) + menaquinol-8 → menaquinone-8 + succinate(2-)  (cytosol)
   Genes: BDFIMMFB_04210 and BDFIMMFB_04211 and BDFIMMFB_04209 and BDFIMMFB_04208
   Rhea 29215

13. Malate dehydrogenase (ubiquinone 8 as acceptor) (MDH2)
   (S)-malate(2-) + ubiquinone-8 → oxaloacetate(2-) + ubiquinol-8  (cytosol)
   Genes: BDFIMMFB_01551
   Rhea 29083

14. malate oxidase (MOX), EC 1.1.5.4
   (S)-malate(2-) + dioxygen → hydrogen peroxide + oxaloacetate(2-)  (cytosol)

Genes: BDFIMMFB_03225, BDFIMMFB_02834, BDFIMMFB_04210, BDFIMMFB_04211, BDFIMMFB_04209, BDFIMMFB_04208, BDFIMMFB_00519, BDFIMMFB_02289, BDFIMMFB_04252, BDFIMMFB_02290, BDFIMMFB_03329, BDFIMMFB_03326, BDFIMMFB_03327, BDFIMMFB_03328, BDFIMMFB_03218, BDFIMMFB_03841, BDFIMMFB_03219, BDFIMMFB_01551, BDFIMMFB_03216, BDFIMMFB_03217, BDFIMMFB_03839, BDFIMMFB_02612